De Novo Triacylglycerol Biosynthesis TG(16:0/20:3(8Z,11Z,14Z)/18:3(6Z,9Z,12Z)) (SMP0159274, PW160943)

Organism: Bos taurus
Category: Metabolite Pathway / Metabolic
Propagated by homology from SMP0032793

Description
A triglyceride (TG, triacylglycerol, TAG, or triacylglyceride) is an ester derived from glycerol and three fatty acids. Triglycerides are the main constituents of body fat in humans and other animals, as well as vegetable fat. They are also present in the blood to enable the bidirectional transference of adipose fat and blood glucose from the liver, and are a major component of human skin oils. (Wikipedia) De novo biosynthesis of triglycerides is also known as the phosphatidic acid pathway, and it is mainly associated with the liver and adipose tissue. All membrane-localized enzymes are coloured dark green in the image. First, dihydroxyacetone phosphate (or glycerone phosphate) from glycolysis is used by the cytosolic enzyme glycerol-3-phosphate dehydrogenase [NAD(+)] to synthesize sn-glycerol 3-phosphate. Second, the mitochondrial outer membrane enzyme glycerol-3-phosphate acyltransferase esterifies an acyl-group to the sn-1 position of sn-glycerol 3-phosphate to form 1-acyl-sn-glycerol 3-phosphate (lysophosphatidic acid or LPA). The next three steps are localized to the endoplasmic reticulum membrane. The enzyme 1-acyl-sn-glycerol-3-phosphate acyltransferase converts LPA into phosphatidic acid (1,2-diacyl-sn-glycerol 3-phosphate) by esterifying an acyl-group to the sn-2 position of the glycerol backbone. Next, magnesium-dependent phosphatidate phosphatase catalyzes the conversion of phosphatidic acid into diacylglycerol. Last, the enzyme diacylglycerol O-acyltransferase synthesizes triacylglycerol from diacylglycerol and a fatty acyl-CoA.

Reactions among these elements
1. Dihydroxyacetone phosphate + NADH => Glycerol 3-phosphate + NAD; catalyst: Glycerol-3-phosphate dehydrogenase [NAD(+)], cytoplasmic (GPD1)
2. LysoPA(16:0/0:0) + Dihomo-γ-Linolenoyl-CoA => Coenzyme A + PA(16:0/20:3(8Z,11Z,14Z)); catalyst: 1-Acyl-sn-glycerol-3-phosphate acyltransferase (AGPAT1)
3. PA(16:0/20:3(8Z,11Z,14Z)) + Water => DG(16:0/20:3(8Z,11Z,14Z)/0:0) + Phosphate; catalyst: Phosphatidate phosphatase
4. DG(16:0/20:3(8Z,11Z,14Z)/0:0) + γ-Linolenoyl-CoA => TG(16:0/20:3(8Z,11Z,14Z)/18:3(6Z,9Z,12Z)) + Coenzyme A; catalyst: Diacylglycerol O-acyltransferase

Proteins
Glycerol-3-phosphate dehydrogenase [NAD(+)], cytoplasmic (GPD1, Q5EA88)

Metabolites
Coenzyme A; DG(16:0/20:3(8Z,11Z,14Z)/0:0); Dihomo-γ-Linolenoyl-CoA; Dihydroxyacetone phosphate; Glycerol 3-phosphate; Hydrogen Ion; LysoPA(16:0/0:0); NAD; NADH; PA(16:0/20:3(8Z,11Z,14Z)); Phosphate; TG(16:0/20:3(8Z,11Z,14Z)/18:3(6Z,9Z,12Z)); Water; γ-Linolenoyl-CoA

References
PMID 16305752, PMID 16276094, PMID 11860120, PMID 19393038, PMID 11827942, PMID 12077321